Threonine and Lysine Metabolism in an organism or community that the file does not name
Subsystem of iGC535_FructoseHigh (cristalzucsd/Nitrosomonaseuropaea), a genome-scale metabolic model of an organism or community that the file does not name. It holds 14 reactions and 15 genes.
The model file names no subsystems; reactions are grouped by the subsystem or pathway that their identifiers have in BiGG, VMH, KEGG or MetaCyc, so a group may be only a fragment of its pathway.

- L-Aspartate + ATP <-> 4-Phospho-L-aspartate + ADP in the cytosol. Aspartate kinase (EC 2.7.2.4), encoded by ALW85_RS11130.
- L-Aspartate 4-semialdehyde + NADP+ + Phosphate <-> 4-Phospho-L-aspartate + H+ + NADPH in the cytosol. Aspartate-semialdehyde dehydrogenase (EC 1.2.1.11), encoded by ALW85_RS03600.
- L-Homoserine + NADP+ <-> L-Aspartate 4-semialdehyde + H+ + NADPH in the cytosol. Homoserine dehydrogenase (NADPH) (EC 1.1.1.3), encoded by ALW85_RS12350.
- L-Aspartate 4-semialdehyde + Pyruvate -> 2,3-Dihydrodipicolinate + 2 H2O + H+ in the cytosol. Dihydrodipicolinate synthase, encoded by ALW85_RS12520.
- 2,3-Dihydrodipicolinate + H+ + NADPH -> NADP+ + 2,3,4,5-Tetrahydrodipicolinate in the cytosol. Dihydrodipicolinate reductase (NADPH) (EC 1.3.1.26), encoded by ALW85_RS03225.
- H2O + Succinyl-CoA + 2,3,4,5-Tetrahydrodipicolinate -> CoA + N-Succinyl-2-L-amino-6-oxoheptanedioate in the cytosol. Tetrahydrodipicolinate succinylase (EC 2.3.1.117), encoded by ALW85_RS12845.
- 2-Oxoglutarate + N-Succinyl-LL-2,6-diaminoheptanedioate <-> L-Glutamate + N-Succinyl-2-L-amino-6-oxoheptanedioate in the cytosol. Succinyldiaminopimelate transaminase (EC 2.6.1.17), encoded by ALW85_RS12850.
- ATP + L-Homoserine -> ADP + H+ + O-Phospho-L-homoserine in the cytosol. Homoserine kinase (EC 2.7.1.39), encoded by ALW85_RS07695.
- H2O + O-Phospho-L-homoserine -> Phosphate + L-Threonine in the cytosol. Threonine synthase (EC 4.2.3.1), encoded by ALW85_RS12355.
- L-Threonine <-> Acetaldehyde + Glycine in the cytosol. Threonine aldolase (EC 4.1.2.48, 4.1.2.5), encoded by ALW85_RS12300 or ALW85_RS12335.
- H2O + N-Succinyl-LL-2,6-diaminoheptanedioate -> LL-2,6-Diaminoheptanedioate + Succinate in the cytosol. Succinyl-diaminopimelate desuccinylase (EC 3.5.1.18), encoded by ALW85_RS00590.
- LL-2,6-Diaminoheptanedioate <-> Meso-2,6-Diaminoheptanedioate in the cytosol. Diaminopimelate epimerase (EC 5.1.1.7), encoded by ALW85_RS08415.
- Meso-2,6-Diaminoheptanedioate + H+ -> CO2 + L-Lysine in the cytosol. Diaminopimelate decarboxylase (EC 4.1.1.20), encoded by ALW85_RS10180.
- L-Allo-threonine -> Acetaldehyde + Glycine in the cytosol. L-allo-Threonine Aldolase, encoded by ALW85_RS07500.

Genes: ALW85_RS03600, ALW85_RS11130, ALW85_RS10180, ALW85_RS08415, ALW85_RS03225, ALW85_RS12520, ALW85_RS12350, ALW85_RS07695, ALW85_RS12850, ALW85_RS12300, ALW85_RS12335, ALW85_RS12355, ALW85_RS00590, ALW85_RS12845, ALW85_RS07500